Isoquinoline alkaloid biosynthesis in Acinetobacter baumannii (strain TCDC-AB0715)
Subsystem of Path2Models BMID000000142428, a genome-scale metabolic model of Acinetobacter baumannii (strain TCDC-AB0715). It holds 3 reactions and 4 genes.
The model assigns no subsystems; reactions are grouped by the KEGG pathway of their KEGG reaction, so a group may be only a fragment of its pathway. Arrows are two-way because the pipeline did not curate directions.

- 2-oxoglutarate + L-tyrosine zwitterion <-> 3-(4-hydroxyphenyl)pyruvate + L-glutamate in the intracellular. L-tyrosine:2-oxoglutarate aminotransferase (EC 2.6.1.1, 2.6.1.5, 2.6.1.57, 2.6.1.9), encoded by ABTW07_2960 or ABTW07_0664 or ABTW07_0105.
- H(+) + H2O + dioxygen + L-tyrosine zwitterion <-> H(+) + NH4(+) + 3-(4-hydroxyphenyl)pyruvate + hydrogen peroxide in the intracellular. L-Tyrosine:oxygen oxidoreductase (deaminating) (EC 1.4.3.2), encoded by ABTW07_0105 or ABTW07_0664 or ABTW07_2960.
- H2O + dopamine + dioxygen <-> 3,4-dihydroxyphenylacetaldehyde + NH4(+) + hydrogen peroxide in the intracellular. 4-(2-Aminoethyl)-1,2-benzenediol:oxygen oxidoreductase(deaminating)(flavin-containing) (EC 1.4.3.21, 1.4.3.4, 1.4.3.6, 1.4.9.2), encoded by ABTW07_2178.